O-glycan metabolism in Homo sapiens
Subsystem of blankName (QuantitativeBiology/ai-hackathon-humangem), a genome-scale metabolic model of Homo sapiens. It holds 19 reactions and 31 genes.

- [protein] + serine → [protein]-L-serine + H2O in the cytosol. MAR07197, no gene assigned.
- [protein]-L-serine + UDP-N-acetyl-D-galactosamine → H+ + Tn-antigen + UDP in the Golgi apparatus. MAR07436 (EC 2.4.1.41), encoded by GALNT16 or GALNT7 or GALNT18 or GALNT3 or GALNT12 or GALNT8 or GALNT15 or GALNT5 or GALNT6 or GALNT1 or GALNT2 or GALNT13 or GALNT14 or GALNT10 or GALNTL6 or GALNT11 or GALNT9 or GALNT17 or GALNT4.
- Tn-antigen + UDP-N-acetylglucosamine → core 3 + H+ + UDP in the Golgi apparatus. MAR07174 (EC 2.4.1.147), encoded by B3GNT6.
- core 3 + UDP-N-acetylglucosamine → core 4 + H+ + UDP in the Golgi apparatus. MAR07175 (EC 2.4.1.148), encoded by GCNT3 or B3GNT6.
- Tn-antigen + UDP-N-acetylglucosamine → G00031 + H+ + UDP in the Golgi apparatus. MAR07180 (EC 2.4.1.102), encoded by GCNT3 or GCNT4 or GCNT1.
- G00031 + UDP-galactose → G00032 + H+ + UDP in the Golgi apparatus. MAR07181 (EC 2.4.1.-), encoded by B4GALT5.
- CMP-N-acetylneuraminate + Tn-antigen → CMP + H+ + sialyl-Tn antigen in the Golgi apparatus. MAR07183 (EC 2.4.99.3), encoded by ST6GALNAC1.
- Tn-antigen + UDP-galactose → H+ + T-antigen + UDP in the Golgi apparatus. MAR07438 (EC 2.4.1.122), encoded by C1GALT1 or C1GALT1C1.
- CMP-N-acetylneuraminate + T-antigen → CMP + H+ + sialyl-T antigen in the Golgi apparatus. MAR07171 (EC 2.4.99.4), encoded by ST3GAL1 or ST3GAL4 or ST3GAL2.
- CMP-N-acetylneuraminate + sialyl-T antigen → CMP + disialyl-T antigen + H+ in the Golgi apparatus. MAR07172 (EC 2.4.99.3), encoded by ST6GALNAC1.
- T-antigen + UDP-N-acetylglucosamine → core 2 + H+ + UDP in the Golgi apparatus. MAR07440 (EC 2.4.1.102), encoded by GCNT3 or GCNT4 or GCNT1.
- core 2 + UDP-N-acetylglucosamine → glcnac-alpha-1,4-core 2 + H+ + UDP in the Golgi apparatus. MAR08255 (EC 2.4.1.-), encoded by A4GNT.
- T-antigen + UDP-N-acetylglucosamine → glcnac-alpha-1,4-core 1 + H+ + UDP in the Golgi apparatus. MAR08254 (EC 2.4.1.-), encoded by A4GNT.
- Tn-antigen + UDP-N-acetyl-D-galactosamine → core 5 + H+ + UDP in the Golgi apparatus. MAR08256, no gene assigned.
- Tn-antigen + UDP-N-acetylglucosamine → core 6 + H+ + UDP in the Golgi apparatus. MAR08257, encoded by GCNT1.
- core 6 + UDP-galactose → F1alpha + H+ + UDP in the Golgi apparatus. MAR08258, no gene assigned.
- Tn-antigen + UDP-N-acetyl-D-galactosamine → core 7 + H+ + UDP in the Golgi apparatus. MAR08260, no gene assigned.
- Tn-antigen + UDP-galactose → core 8 + H+ + UDP in the Golgi apparatus. MAR08261, no gene assigned.
- UDP-N-acetyl-D-galactosamine + Protein-Linked Serine Or Threonine Residue (O-Glycosylation Site) → H+ + Tn-antigen + UDP in the Golgi apparatus. Galnac Transferase, Golgi Apparatus (EC 2.4.1.41), encoded by GALNT7 or GALNT3 or GALNT12 or GALNT8 or GALNT15 or GALNT5 or GALNT6 or GALNT1 or GALNT2 or GALNT13 or GALNT14 or GALNT10 or GALNT11 or GALNT9 or GALNT4. PMID 10767557, 12417297, 12507512, 12634319, 15147861, 9765313.